ecModel (SysBioChalmers/EnzymeConstrained_humanModels): Reactions with no subsystem (part 1 of 7)
Organism: Homo sapiens
3247 reactions and 3247 genes.

reaction | equation | compartment | EC | gene rule | PMID
prot_A0A075B759_exchange | -> prot_A0A075B759 | extracellular | - | PPIAL4E | -
prot_A0A087WXM9_exchange | -> prot_A0A087WXM9 | extracellular | - | MEIKIN | -
prot_A0A0B4J2A2_exchange | -> prot_A0A0B4J2A2 | extracellular | - | PPIAL4C | -
prot_A0AVT1_exchange | -> prot_A0AVT1 | extracellular | - | UBA6 | -
prot_A1KZ92_exchange | -> prot_A1KZ92 | extracellular | - | PXDNL | -
prot_A1L167_exchange | -> prot_A1L167 | extracellular | - | UBE2QL1 | -
prot_A1L3X0_exchange | -> prot_A1L3X0 | extracellular | - | ELOVL7 | -
prot_A1Z1Q3_exchange | -> prot_A1Z1Q3 | extracellular | - | MACROD2 | -
prot_A2A3K4_exchange | -> prot_A2A3K4 | extracellular | - | PTPDC1 | -
prot_A2RTX5_exchange | -> prot_A2RTX5 | extracellular | - | TARS3 | -
prot_A2RU49_exchange | -> prot_A2RU49 | extracellular | - | HYKK | -
prot_A5YM72_exchange | -> prot_A5YM72 | extracellular | - | CARNS1 | -
prot_A6NDG6_exchange | -> prot_A6NDG6 | extracellular | - | PGP | -
prot_A6NFH5_exchange | -> prot_A6NFH5 | extracellular | - | FABP12 | -
prot_A6NG13_exchange | -> prot_A6NG13 | extracellular | - | MGAT4D | -
prot_A6NHQ2_exchange | -> prot_A6NHQ2 | extracellular | - | FBLL1 | -
prot_A6NJ78_exchange | -> prot_A6NJ78 | extracellular | - | METTL15 | -
prot_A6NK58_exchange | -> prot_A6NK58 | extracellular | - | LIPT2 | -
prot_A6NKP2_exchange | -> prot_A6NKP2 | extracellular | - | SDR42E2 | -
prot_A6NNE9_exchange | -> prot_A6NNE9 | extracellular | - | MARCHF11 | -
prot_A6NNY8_exchange | -> prot_A6NNY8 | extracellular | - | USP27X | -
prot_A8MQ27_exchange | -> prot_A8MQ27 | extracellular | - | NEURL1B | -
prot_A8MUK1_exchange | -> prot_A8MUK1 | extracellular | - | USP17L5 | -
prot_A8MUP2_exchange | -> prot_A8MUP2 | extracellular | - | CSKMT | -
prot_B0YJ81_exchange | -> prot_B0YJ81 | extracellular | - | HACD1 | -
prot_B5MD39_exchange | -> prot_B5MD39 | extracellular | - | GGTLC3 | -
prot_C9J202_exchange | -> prot_C9J202 | extracellular | - | ALG1L2 | -
prot_C9JRZ8_exchange | -> prot_C9JRZ8 | extracellular | - | AKR1B15 | -
prot_D6RA61_exchange | -> prot_D6RA61 | extracellular | - | USP17L22 | -
prot_O00116_exchange | -> prot_O00116 | extracellular | - | AGPS | -
prot_O00141_exchange | -> prot_O00141 | extracellular | - | SGK1 | -
prot_O00142_exchange | -> prot_O00142 | extracellular | - | TK2 | -
prot_O00154_exchange | -> prot_O00154 | extracellular | - | ACOT7 | -
prot_O00167_exchange | -> prot_O00167 | extracellular | - | EYA2 | -
prot_O00204_exchange | -> prot_O00204 | extracellular | - | SULT2B1 | -
prot_O00217_exchange | -> prot_O00217 | extracellular | - | NDUFS8 | -
prot_O00219_exchange | -> prot_O00219 | extracellular | - | HAS3 | -
prot_O00237_exchange | -> prot_O00237 | extracellular | - | RNF103 | -
prot_O00238_exchange | -> prot_O00238 | extracellular | - | BMPR1B | -
prot_O00308_exchange | -> prot_O00308 | extracellular | - | WWP2 | -
prot_O00311_exchange | -> prot_O00311 | extracellular | - | CDC7 | -
prot_O00329_exchange | -> prot_O00329 | extracellular | - | PIK3CD | -
prot_O00330_exchange | -> prot_O00330 | extracellular | - | PDHX | -
prot_O00338_exchange | -> prot_O00338 | extracellular | - | SULT1C2 | -
prot_O00400_exchange | -> prot_O00400 | extracellular | - | SLC33A1 | -
prot_O00408_exchange | -> prot_O00408 | extracellular | - | PDE2A | -
prot_O00411_exchange | -> prot_O00411 | extracellular | - | POLRMT | -
prot_O00429_exchange | -> prot_O00429 | extracellular | - | DNM1L | -
prot_O00442_exchange | -> prot_O00442 | extracellular | - | RTCA | -
prot_O00443_exchange | -> prot_O00443 | extracellular | - | PIK3C2A | -
prot_O00444_exchange | -> prot_O00444 | extracellular | - | PLK4 | -
prot_O00459_exchange | -> prot_O00459 | extracellular | - | PIK3R2 | -
prot_O00462_exchange | -> prot_O00462 | extracellular | - | MANBA | -
prot_O00469_exchange | -> prot_O00469 | extracellular | - | PLOD2 | -
prot_O00483_exchange | -> prot_O00483 | extracellular | - | COXFA4 | -
prot_O00506_exchange | -> prot_O00506 | extracellular | - | STK25 | -
prot_O00507_exchange | -> prot_O00507 | extracellular | - | ENSG00000114374 | -
prot_O00519_exchange | -> prot_O00519 | extracellular | - | FAAH | -
prot_O00743_exchange | -> prot_O00743 | extracellular | - | PPP6C | -
prot_O00746_exchange | -> prot_O00746 | extracellular | - | NME4 | -
prot_O00748_exchange | -> prot_O00748 | extracellular | - | CES2 | -
prot_O00750_exchange | -> prot_O00750 | extracellular | - | PIK3C2B | -
prot_O00754_exchange | -> prot_O00754 | extracellular | - | MAN2B1 | -
prot_O00757_exchange | -> prot_O00757 | extracellular | - | FBP2 | -
prot_O00762_exchange | -> prot_O00762 | extracellular | - | UBE2C | -
prot_O00763_exchange | -> prot_O00763 | extracellular | - | ACACB | -
prot_O00764_exchange | -> prot_O00764 | extracellular | - | PDXK | -
prot_O00767_exchange | -> prot_O00767 | extracellular | - | SCD | -
prot_O14494_exchange | -> prot_O14494 | extracellular | - | PLPP1 | -
prot_O14495_exchange | -> prot_O14495 | extracellular | - | PLPP3 | -
prot_O14521_exchange | -> prot_O14521 | extracellular | - | SDHD | -
prot_O14522_exchange | -> prot_O14522 | extracellular | - | PTPRT | -
prot_O14548_exchange | -> prot_O14548 | extracellular | - | COX7A2L | -
prot_O14556_exchange | -> prot_O14556 | extracellular | - | GAPDHS | -
prot_O14561_exchange | -> prot_O14561 | extracellular | - | NDUFAB1 | -
prot_O14578_exchange | -> prot_O14578 | extracellular | - | CIT | -
prot_O14595_exchange | -> prot_O14595 | extracellular | - | CTDSP2 | -
prot_O14638_exchange | -> prot_O14638 | extracellular | - | ENPP3 | -
prot_O14684_exchange | -> prot_O14684 | extracellular | - | PTGES | -
prot_O14686_exchange | -> prot_O14686 | extracellular | - | KMT2D | -
prot_O14717_exchange | -> prot_O14717 | extracellular | - | TRDMT1 | -
prot_O14730_exchange | -> prot_O14730 | extracellular | - | RIOK3 | -
prot_O14732_exchange | -> prot_O14732 | extracellular | - | IMPA2 | -
prot_O14733_exchange | -> prot_O14733 | extracellular | - | MAP2K7 | -
prot_O14734_exchange | -> prot_O14734 | extracellular | - | ACOT8 | -
prot_O14735_exchange | -> prot_O14735 | extracellular | - | CDIPT | -
prot_O14744_exchange | -> prot_O14744 | extracellular | - | PRMT5 | -
prot_O14756_exchange | -> prot_O14756 | extracellular | - | HSD17B6 | -
prot_O14757_exchange | -> prot_O14757 | extracellular | - | CHEK1 | -
prot_O14772_exchange | -> prot_O14772 | extracellular | - | FPGT | -
prot_O14773_exchange | -> prot_O14773 | extracellular | - | TPP1 | -
prot_O14792_exchange | -> prot_O14792 | extracellular | - | HS3ST1 | -
prot_O14802_exchange | -> prot_O14802 | extracellular | - | POLR3A | -
prot_O14829_exchange | -> prot_O14829 | extracellular | - | PPEF1 | -
prot_O14830_exchange | -> prot_O14830 | extracellular | - | PPEF2 | -
prot_O14832_exchange | -> prot_O14832 | extracellular | - | PHYH | -
prot_O14841_exchange | -> prot_O14841 | extracellular | - | OPLAH | -
prot_O14874_exchange | -> prot_O14874 | extracellular | - | BCKDK | -
prot_O14880_exchange | -> prot_O14880 | extracellular | - | MGST3 | -
prot_O14920_exchange | -> prot_O14920 | extracellular | - | IKBKB | -
prot_O14929_exchange | -> prot_O14929 | extracellular | - | HAT1 | -
prot_O14933_exchange | -> prot_O14933 | extracellular | - | UBE2L6 | -
prot_O14936_exchange | -> prot_O14936 | extracellular | - | CASK | -
prot_O14939_exchange | -> prot_O14939 | extracellular | - | PLD2 | -
prot_O14949_exchange | -> prot_O14949 | extracellular | - | UQCRQ | -
prot_O14957_exchange | -> prot_O14957 | extracellular | - | UQCR11 | -
prot_O14965_exchange | -> prot_O14965 | extracellular | - | AURKA | -
prot_O14975_exchange | -> prot_O14975 | extracellular | - | SLC27A2 | -
prot_O14976_exchange | -> prot_O14976 | extracellular | - | GAK | -
prot_O14983_exchange | -> prot_O14983 | extracellular | - | ATP2A1 | -
prot_O14986_exchange | -> prot_O14986 | extracellular | - | PIP5K1B | -
prot_O15021_exchange | -> prot_O15021 | extracellular | - | MAST4 | -
prot_O15047_exchange | -> prot_O15047 | extracellular | - | SETD1A | -
prot_O15056_exchange | -> prot_O15056 | extracellular | - | SYNJ2 | -
prot_O15067_exchange | -> prot_O15067 | extracellular | - | PFAS | -
prot_O15075_exchange | -> prot_O15075 | extracellular | - | DCLK1 | -
prot_O15111_exchange | -> prot_O15111 | extracellular | - | CHUK | -
prot_O15120_exchange | -> prot_O15120 | extracellular | - | AGPAT2 | -
prot_O15121_exchange | -> prot_O15121 | extracellular | - | DEGS1 | -
prot_O15146_exchange | -> prot_O15146 | extracellular | - | MUSK | -
prot_O15160_exchange | -> prot_O15160 | extracellular | - | POLR1C | -
prot_O15194_exchange | -> prot_O15194 | extracellular | - | CTDSPL | -
prot_O15217_exchange | -> prot_O15217 | extracellular | - | GSTA4 | -
prot_O15228_exchange | -> prot_O15228 | extracellular | - | GNPAT | -
prot_O15229_exchange | -> prot_O15229 | extracellular | - | KMO | -
prot_O15239_exchange | -> prot_O15239 | extracellular | - | NDUFA1 | -
prot_O15254_exchange | -> prot_O15254 | extracellular | - | ACOX3 | -
prot_O15264_exchange | -> prot_O15264 | extracellular | - | MAPK13 | -
prot_O15269_exchange | -> prot_O15269 | extracellular | - | SPTLC1 | -
prot_O15270_exchange | -> prot_O15270 | extracellular | - | SPTLC2 | -
prot_O15294_exchange | -> prot_O15294 | extracellular | - | OGT | -
prot_O15296_exchange | -> prot_O15296 | extracellular | - | ALOX15B | -
prot_O15297_exchange | -> prot_O15297 | extracellular | - | PPM1D | -
prot_O15305_exchange | -> prot_O15305 | extracellular | - | ENSG00000140650 | -
prot_O15318_exchange | -> prot_O15318 | extracellular | - | POLR3G | -
prot_O15327_exchange | -> prot_O15327 | extracellular | - | INPP4B | -
prot_O15342_exchange | -> prot_O15342 | extracellular | - | ATP6V0E1 | -
prot_O15344_exchange | -> prot_O15344 | extracellular | - | MID1 | -
prot_O15355_exchange | -> prot_O15355 | extracellular | - | PPM1G | -
prot_O15357_exchange | -> prot_O15357 | extracellular | - | INPPL1 | -
prot_O15379_exchange | -> prot_O15379 | extracellular | - | HDAC3 | -
prot_O15382_exchange | -> prot_O15382 | extracellular | - | BCAT2 | -
prot_O15439_exchange | -> prot_O15439 | extracellular | - | ABCC4 | -
prot_O15440_exchange | -> prot_O15440 | extracellular | - | ABCC5 | -
prot_O15460_exchange | -> prot_O15460 | extracellular | - | P4HA2 | -
prot_O15466_exchange | -> prot_O15466 | extracellular | - | ST8SIA5 | -
prot_O15488_exchange | -> prot_O15488 | extracellular | - | GYG2 | -
prot_O15496_exchange | -> prot_O15496 | extracellular | - | PLA2G10 | -
prot_O15498_exchange | -> prot_O15498 | extracellular | - | YKT6 | -
prot_O15504_exchange | -> prot_O15504 | extracellular | - | NUP42 | -
prot_O15514_exchange | -> prot_O15514 | extracellular | - | POLR2D | -
prot_O15516_exchange | -> prot_O15516 | extracellular | - | CLOCK | -
prot_O15528_exchange | -> prot_O15528 | extracellular | - | CYP27B1 | -
prot_O15530_exchange | -> prot_O15530 | extracellular | - | PDPK1 | -
prot_O15540_exchange | -> prot_O15540 | extracellular | - | FABP7 | -
prot_O43148_exchange | -> prot_O43148 | extracellular | - | RNMT | -
prot_O43159_exchange | -> prot_O43159 | extracellular | - | RRP8 | -
prot_O43164_exchange | -> prot_O43164 | extracellular | - | PJA2 | -
prot_O43172_exchange | -> prot_O43172 | extracellular | - | PRPF4 | -
prot_O43174_exchange | -> prot_O43174 | extracellular | - | CYP26A1 | -
prot_O43175_exchange | -> prot_O43175 | extracellular | - | PHGDH | -
prot_O43181_exchange | -> prot_O43181 | extracellular | - | NDUFS4 | -
prot_O43187_exchange | -> prot_O43187 | extracellular | - | IRAK2 | -
prot_O43252_exchange | -> prot_O43252 | extracellular | - | PAPSS1 | -
prot_O43255_exchange | -> prot_O43255 | extracellular | - | SIAH2 | -
prot_O43272_exchange | -> prot_O43272 | extracellular | - | PRODH | -
prot_O43280_exchange | -> prot_O43280 | extracellular | - | TREH | -
prot_O43283_exchange | -> prot_O43283 | extracellular | - | MAP3K13 | -
prot_O43286_exchange | -> prot_O43286 | extracellular | - | B4GALT5 | -
prot_O43292_exchange | -> prot_O43292 | extracellular | - | GPAA1 | -
prot_O43293_exchange | -> prot_O43293 | extracellular | - | DAPK3 | -
prot_O43306_exchange | -> prot_O43306 | extracellular | - | ADCY6 | -
prot_O43314_exchange | -> prot_O43314 | extracellular | - | PPIP5K2 | -
prot_O43318_exchange | -> prot_O43318 | extracellular | - | MAP3K7 | -
prot_O43353_exchange | -> prot_O43353 | extracellular | - | RIPK2 | -
prot_O43426_exchange | -> prot_O43426 | extracellular | - | SYNJ1 | -
prot_O43447_exchange | -> prot_O43447 | extracellular | - | PPIH | -
prot_O43451_exchange | -> prot_O43451 | extracellular | - | MGAM | -
prot_O43463_exchange | -> prot_O43463 | extracellular | - | SUV39H1 | -
prot_O43488_exchange | -> prot_O43488 | extracellular | - | AKR7A2 | -
prot_O43505_exchange | -> prot_O43505 | extracellular | - | B4GAT1 | -
prot_O43520_exchange | -> prot_O43520 | extracellular | - | ATP8B1 | -
prot_O43529_exchange | -> prot_O43529 | extracellular | - | CHST10 | -
prot_O43548_exchange | -> prot_O43548 | extracellular | - | TGM5 | -
prot_O43567_exchange | -> prot_O43567 | extracellular | - | RNF13 | -
prot_O43570_exchange | -> prot_O43570 | extracellular | - | CA12 | -
prot_O43674_exchange | -> prot_O43674 | extracellular | - | NDUFB5 | -
prot_O43676_exchange | -> prot_O43676 | extracellular | - | NDUFB3 | -
prot_O43677_exchange | -> prot_O43677 | extracellular | - | NDUFC1 | -
prot_O43678_exchange | -> prot_O43678 | extracellular | - | NDUFA2 | -
prot_O43683_exchange | -> prot_O43683 | extracellular | - | BUB1 | -
prot_O43688_exchange | -> prot_O43688 | extracellular | - | PLPP2 | -
prot_O43704_exchange | -> prot_O43704 | extracellular | - | SULT1B1 | -
prot_O43708_exchange | -> prot_O43708 | extracellular | - | GSTZ1 | -
prot_O43709_exchange | -> prot_O43709 | extracellular | - | BUD23 | -
prot_O43741_exchange | -> prot_O43741 | extracellular | - | PRKAB2 | -
prot_O43747_exchange | -> prot_O43747 | extracellular | - | AP1G1 | -
prot_O43766_exchange | -> prot_O43766 | extracellular | - | LIAS | -
prot_O43776_exchange | -> prot_O43776 | extracellular | - | NARS1 | -
prot_O43781_exchange | -> prot_O43781 | extracellular | - | DYRK3 | -
prot_O43820_exchange | -> prot_O43820 | extracellular | - | HYAL3 | -
prot_O43822_exchange | -> prot_O43822 | extracellular | - | CFAP410 | -
prot_O43825_exchange | -> prot_O43825 | extracellular | - | B3GALT2 | -
prot_O43826_exchange | -> prot_O43826 | extracellular | - | ENSG00000281500 | -
prot_O43837_exchange | -> prot_O43837 | extracellular | - | IDH3B | -
prot_O43865_exchange | -> prot_O43865 | extracellular | - | AHCYL1 | -
prot_O43909_exchange | -> prot_O43909 | extracellular | - | EXTL3 | -
prot_O43916_exchange | -> prot_O43916 | extracellular | - | CHST1 | -
prot_O43920_exchange | -> prot_O43920 | extracellular | - | NDUFS5 | -
prot_O43924_exchange | -> prot_O43924 | extracellular | - | PDE6D | -
prot_O60218_exchange | -> prot_O60218 | extracellular | - | AKR1B10 | -
prot_O60229_exchange | -> prot_O60229 | extracellular | - | KALRN | -
prot_O60240_exchange | -> prot_O60240 | extracellular | - | PLIN1 | -
prot_O60243_exchange | -> prot_O60243 | extracellular | - | HS6ST1 | -
prot_O60260_exchange | -> prot_O60260 | extracellular | - | PRKN | -
prot_O60266_exchange | -> prot_O60266 | extracellular | - | ADCY3 | -
prot_O60285_exchange | -> prot_O60285 | extracellular | - | NUAK1 | -
prot_O60291_exchange | -> prot_O60291 | extracellular | - | MGRN1 | -
prot_O60294_exchange | -> prot_O60294 | extracellular | - | LCMT2 | -
prot_O60307_exchange | -> prot_O60307 | extracellular | - | MAST3 | -
prot_O60312_exchange | -> prot_O60312 | extracellular | - | ATP10A | -
prot_O60331_exchange | -> prot_O60331 | extracellular | - | PIP5K1C | -
prot_O60337_exchange | -> prot_O60337 | extracellular | - | MARCHF6 | -
prot_O60346_exchange | -> prot_O60346 | extracellular | - | PHLPP1 | -
prot_O60427_exchange | -> prot_O60427 | extracellular | - | FADS1 | -
prot_O60476_exchange | -> prot_O60476 | extracellular | - | MAN1A2 | -
prot_O60488_exchange | -> prot_O60488 | extracellular | - | ACSL4 | -
prot_O60494_exchange | -> prot_O60494 | extracellular | - | CUBN | -
prot_O60502_exchange | -> prot_O60502 | extracellular | - | OGA | -
prot_O60503_exchange | -> prot_O60503 | extracellular | - | ADCY9 | -
prot_O60507_exchange | -> prot_O60507 | extracellular | - | TPST1 | -
prot_O60512_exchange | -> prot_O60512 | extracellular | - | B4GALT3 | -
prot_O60513_exchange | -> prot_O60513 | extracellular | - | B4GALT4 | -
prot_O60516_exchange | -> prot_O60516 | extracellular | - | EIF4EBP3 | -
prot_O60543_exchange | -> prot_O60543 | extracellular | - | CIDEA | -
prot_O60547_exchange | -> prot_O60547 | extracellular | - | GMDS | -
prot_O60551_exchange | -> prot_O60551 | extracellular | - | NMT2 | -
prot_O60566_exchange | -> prot_O60566 | extracellular | - | BUB1B | -
prot_O60568_exchange | -> prot_O60568 | extracellular | - | PLOD3 | -
prot_O60656_exchange | -> prot_O60656 | extracellular | - | UGT1A9 | -
prot_O60658_exchange | -> prot_O60658 | extracellular | - | PDE8A | -
prot_O60671_exchange | -> prot_O60671 | extracellular | - | RAD1 | -
prot_O60673_exchange | -> prot_O60673 | extracellular | - | REV3L | -
prot_O60674_exchange | -> prot_O60674 | extracellular | - | JAK2 | -
prot_O60678_exchange | -> prot_O60678 | extracellular | - | PRMT3 | -
prot_O60701_exchange | -> prot_O60701 | extracellular | - | UGDH | -
prot_O60704_exchange | -> prot_O60704 | extracellular | - | TPST2 | -
prot_O60725_exchange | -> prot_O60725 | extracellular | - | ICMT | -
prot_O60729_exchange | -> prot_O60729 | extracellular | - | CDC14B | -
prot_O60733_exchange | -> prot_O60733 | extracellular | - | PLA2G6 | -
prot_O60760_exchange | -> prot_O60760 | extracellular | - | HPGDS | -
prot_O60762_exchange | -> prot_O60762 | extracellular | - | DPM1 | -
prot_O60825_exchange | -> prot_O60825 | extracellular | - | PFKFB2 | -
prot_O60906_exchange | -> prot_O60906 | extracellular | - | SMPD2 | -
prot_O60907_exchange | -> prot_O60907 | extracellular | - | TBL1X | -
prot_O60909_exchange | -> prot_O60909 | extracellular | - | B4GALT2 | -
prot_O60911_exchange | -> prot_O60911 | extracellular | - | CTSV | -
prot_O60942_exchange | -> prot_O60942 | extracellular | - | RNGTT | -
prot_O75038_exchange | -> prot_O75038 | extracellular | - | PLCH2 | -
prot_O75061_exchange | -> prot_O75061 | extracellular | - | DNAJC6 | -
prot_O75063_exchange | -> prot_O75063 | extracellular | - | FAM20B | -
prot_O75106_exchange | -> prot_O75106 | extracellular | - | AOC2 | -
prot_O75116_exchange | -> prot_O75116 | extracellular | - | ROCK2 | -
prot_O75147_exchange | -> prot_O75147 | extracellular | - | OBSL1 | -
prot_O75150_exchange | -> prot_O75150 | extracellular | - | RNF40 | -
prot_O75182_exchange | -> prot_O75182 | extracellular | - | SIN3B | -
prot_O75185_exchange | -> prot_O75185 | extracellular | - | ATP2C2 | -
prot_O75191_exchange | -> prot_O75191 | extracellular | - | XYLB | -
prot_O75192_exchange | -> prot_O75192 | extracellular | - | PEX11A | -
prot_O75223_exchange | -> prot_O75223 | extracellular | - | GGCT | -
prot_O75251_exchange | -> prot_O75251 | extracellular | - | NDUFS7 | -
prot_O75306_exchange | -> prot_O75306 | extracellular | - | NDUFS2 | -
prot_O75310_exchange | -> prot_O75310 | extracellular | - | UGT2B11 | -
prot_O75317_exchange | -> prot_O75317 | extracellular | - | USP12 | -
prot_O75319_exchange | -> prot_O75319 | extracellular | - | DUSP11 | -
prot_O75342_exchange | -> prot_O75342 | extracellular | - | ALOX12B | -
prot_O75344_exchange | -> prot_O75344 | extracellular | - | FKBP6 | -
prot_O75348_exchange | -> prot_O75348 | extracellular | - | ATP6V1G1 | -
prot_O75354_exchange | -> prot_O75354 | extracellular | - | ENTPD6 | -
prot_O75355_exchange | -> prot_O75355 | extracellular | - | ENTPD3 | -
prot_O75356_exchange | -> prot_O75356 | extracellular | - | ENTPD5 | -
prot_O75365_exchange | -> prot_O75365 | extracellular | - | PTP4A3 | -
prot_O75376_exchange | -> prot_O75376 | extracellular | - | NCOR1 | -
prot_O75380_exchange | -> prot_O75380 | extracellular | - | NDUFS6 | -
prot_O75385_exchange | -> prot_O75385 | extracellular | - | ULK1 | -
prot_O75390_exchange | -> prot_O75390 | extracellular | - | CS | -
prot_O75414_exchange | -> prot_O75414 | extracellular | - | NME6 | -
prot_O75417_exchange | -> prot_O75417 | extracellular | - | POLQ | -
prot_O75438_exchange | -> prot_O75438 | extracellular | - | NDUFB1 | -
prot_O75452_exchange | -> prot_O75452 | extracellular | - | RDH16 | -
prot_O75460_exchange | -> prot_O75460 | extracellular | - | ERN1 | -
prot_O75489_exchange | -> prot_O75489 | extracellular | - | NDUFS3 | -
prot_O75509_exchange | -> prot_O75509 | extracellular | - | TNFRSF21 | -
prot_O75521_exchange | -> prot_O75521 | extracellular | - | ECI2 | -
prot_O75575_exchange | -> prot_O75575 | extracellular | - | CRCP | -
prot_O75582_exchange | -> prot_O75582 | extracellular | - | RPS6KA5 | -
prot_O75592_exchange | -> prot_O75592 | extracellular | - | MYCBP2 | -
prot_O75594_exchange | -> prot_O75594 | extracellular | - | PGLYRP1 | -
prot_O75600_exchange | -> prot_O75600 | extracellular | - | GCAT | -
prot_O75604_exchange | -> prot_O75604 | extracellular | - | USP2 | -
prot_O75608_exchange | -> prot_O75608 | extracellular | - | LYPLA1 | -
prot_O75610_exchange | -> prot_O75610 | extracellular | - | LEFTY1 | -
prot_O75648_exchange | -> prot_O75648 | extracellular | - | TRMU | -
prot_O75676_exchange | -> prot_O75676 | extracellular | - | RPS6KA4 | -
prot_O75688_exchange | -> prot_O75688 | extracellular | - | PPM1B | -
prot_O75694_exchange | -> prot_O75694 | extracellular | - | NUP155 | -
prot_O75715_exchange | -> prot_O75715 | extracellular | - | GPX5 | -
prot_O75716_exchange | -> prot_O75716 | extracellular | - | STK16 | -
prot_O75747_exchange | -> prot_O75747 | extracellular | - | PIK3C2G | -
prot_O75752_exchange | -> prot_O75752 | extracellular | - | B3GALNT1 | -
prot_O75795_exchange | -> prot_O75795 | extracellular | - | UGT2B17 | -
prot_O75828_exchange | -> prot_O75828 | extracellular | - | CBR3 | -
prot_O75844_exchange | -> prot_O75844 | extracellular | - | ZMPSTE24 | -
prot_O75845_exchange | -> prot_O75845 | extracellular | - | SC5D | -
prot_O75874_exchange | -> prot_O75874 | extracellular | - | IDH1 | -
prot_O75881_exchange | -> prot_O75881 | extracellular | - | CYP7B1 | -
prot_O75891_exchange | -> prot_O75891 | extracellular | - | ALDH1L1 | -
prot_O75897_exchange | -> prot_O75897 | extracellular | - | SULT1C4 | -
prot_O75907_exchange | -> prot_O75907 | extracellular | - | DGAT1 | -
prot_O75908_exchange | -> prot_O75908 | extracellular | - | SOAT2 | -
prot_O75911_exchange | -> prot_O75911 | extracellular | - | DHRS3 | -
prot_O75912_exchange | -> prot_O75912 | extracellular | - | DGKI | -
prot_O75914_exchange | -> prot_O75914 | extracellular | - | PAK3 | -
prot_O75936_exchange | -> prot_O75936 | extracellular | - | BBOX1 | -
prot_O75947_exchange | -> prot_O75947 | extracellular | - | ATP5PD | -
prot_O75962_exchange | -> prot_O75962 | extracellular | - | TRIO | -
prot_O75964_exchange | -> prot_O75964 | extracellular | - | ATP5MG | -
prot_O76039_exchange | -> prot_O76039 | extracellular | - | CDKL5 | -
prot_O76050_exchange | -> prot_O76050 | extracellular | - | NEURL1 | -
prot_O76062_exchange | -> prot_O76062 | extracellular | - | TM7SF2 | -
prot_O76064_exchange | -> prot_O76064 | extracellular | - | RNF8 | -
prot_O76074_exchange | -> prot_O76074 | extracellular | - | PDE5A | -
prot_O76082_exchange | -> prot_O76082 | extracellular | - | SLC22A5 | -
prot_O76083_exchange | -> prot_O76083 | extracellular | - | PDE9A | -
prot_O94759_exchange | -> prot_O94759 | extracellular | - | TRPM2 | -
prot_O94760_exchange | -> prot_O94760 | extracellular | - | DDAH1 | -
prot_O94766_exchange | -> prot_O94766 | extracellular | - | B3GAT3 | -
prot_O94768_exchange | -> prot_O94768 | extracellular | - | STK17B | -
prot_O94777_exchange | -> prot_O94777 | extracellular | - | DPM2 | -
prot_O94782_exchange | -> prot_O94782 | extracellular | - | USP1 | -
prot_O94788_exchange | -> prot_O94788 | extracellular | - | ALDH1A2 | -
prot_O94804_exchange | -> prot_O94804 | extracellular | - | STK10 | -
prot_O94806_exchange | -> prot_O94806 | extracellular | - | PRKD3 | -
prot_O94808_exchange | -> prot_O94808 | extracellular | - | GFPT2 | -
prot_O94921_exchange | -> prot_O94921 | extracellular | - | CDK14 | -
prot_O94923_exchange | -> prot_O94923 | extracellular | - | GLCE | -
prot_O94925_exchange | -> prot_O94925 | extracellular | - | GLS | -
prot_O94966_exchange | -> prot_O94966 | extracellular | - | USP19 | -
prot_O95045_exchange | -> prot_O95045 | extracellular | - | UPP2 | -
prot_O95050_exchange | -> prot_O95050 | extracellular | - | INMT | -
prot_O95059_exchange | -> prot_O95059 | extracellular | - | RPP14 | -
prot_O95071_exchange | -> prot_O95071 | extracellular | - | UBR5 | -
prot_O95139_exchange | -> prot_O95139 | extracellular | - | NDUFB6 | -
prot_O95154_exchange | -> prot_O95154 | extracellular | - | AKR7A3 | -
prot_O95155_exchange | -> prot_O95155 | extracellular | - | UBE4B | -
prot_O95167_exchange | -> prot_O95167 | extracellular | - | NDUFA3 | -
prot_O95168_exchange | -> prot_O95168 | extracellular | - | NDUFB4 | -
prot_O95169_exchange | -> prot_O95169 | extracellular | - | NDUFB8 | -
prot_O95178_exchange | -> prot_O95178 | extracellular | - | NDUFB2 | -
prot_O95237_exchange | -> prot_O95237 | extracellular | - | LRAT | -
prot_O95251_exchange | -> prot_O95251 | extracellular | - | KAT7 | -
prot_O95260_exchange | -> prot_O95260 | extracellular | - | ATE1 | -
prot_O95263_exchange | -> prot_O95263 | extracellular | - | PDE8B | -
prot_O95271_exchange | -> prot_O95271 | extracellular | - | TNKS | -
prot_O95278_exchange | -> prot_O95278 | extracellular | - | EPM2A | -
prot_O95292_exchange | -> prot_O95292 | extracellular | - | VAPB | -
prot_O95298_exchange | -> prot_O95298 | extracellular | - | NDUFC2 | -
prot_O95299_exchange | -> prot_O95299 | extracellular | - | NDUFA10 | -
prot_O95302_exchange | -> prot_O95302 | extracellular | - | FKBP9 | -
prot_O95336_exchange | -> prot_O95336 | extracellular | - | PGLS | -
prot_O95340_exchange | -> prot_O95340 | extracellular | - | PAPSS2 | -
prot_O95363_exchange | -> prot_O95363 | extracellular | - | FARS2 | -
prot_O95372_exchange | -> prot_O95372 | extracellular | - | LYPLA2 | -
prot_O95382_exchange | -> prot_O95382 | extracellular | - | MAP3K6 | -
prot_O95394_exchange | -> prot_O95394 | extracellular | - | PGM3 | -
prot_O95395_exchange | -> prot_O95395 | extracellular | - | GCNT3 | -
prot_O95427_exchange | -> prot_O95427 | extracellular | - | PIGN | -
prot_O95455_exchange | -> prot_O95455 | extracellular | - | TGDS | -
prot_O95470_exchange | -> prot_O95470 | extracellular | - | SGPL1 | -
prot_O95477_exchange | -> prot_O95477 | extracellular | - | ABCA1 | -
prot_O95479_exchange | -> prot_O95479 | extracellular | - | H6PD | -
prot_O95497_exchange | -> prot_O95497 | extracellular | - | VNN1 | -
prot_O95498_exchange | -> prot_O95498 | extracellular | - | VNN2 | -
prot_O95544_exchange | -> prot_O95544 | extracellular | - | NADK | -
prot_O95568_exchange | -> prot_O95568 | extracellular | - | METTL18 | -
prot_O95573_exchange | -> prot_O95573 | extracellular | - | ACSL3 | -
prot_O95602_exchange | -> prot_O95602 | extracellular | - | POLR1A | -
prot_O95622_exchange | -> prot_O95622 | extracellular | - | ADCY5 | -
prot_O95628_exchange | -> prot_O95628 | extracellular | - | CNOT4 | -
prot_O95630_exchange | -> prot_O95630 | extracellular | - | STAMBP | -
prot_O95670_exchange | -> prot_O95670 | extracellular | - | ENSG00000206445 | -
prot_O95674_exchange | -> prot_O95674 | extracellular | - | CDS2 | -
prot_O95677_exchange | -> prot_O95677 | extracellular | - | EYA4 | -
prot_O95714_exchange | -> prot_O95714 | extracellular | - | HERC2 | -
prot_O95747_exchange | -> prot_O95747 | extracellular | - | OXSR1 | -
prot_O95749_exchange | -> prot_O95749 | extracellular | - | GGPS1 | -
prot_O95803_exchange | -> prot_O95803 | extracellular | - | NDST3 | -
prot_O95819_exchange | -> prot_O95819 | extracellular | - | MAP4K4 | -
prot_O95822_exchange | -> prot_O95822 | extracellular | - | MLYCD | -
prot_O95835_exchange | -> prot_O95835 | extracellular | - | LATS1 | -
prot_O95848_exchange | -> prot_O95848 | extracellular | - | NUDT14 | -
prot_O95861_exchange | -> prot_O95861 | extracellular | - | BPNT1 | -
prot_O95864_exchange | -> prot_O95864 | extracellular | - | FADS2 | -
prot_O95865_exchange | -> prot_O95865 | extracellular | - | DDAH2 | -
prot_O95932_exchange | -> prot_O95932 | extracellular | - | TGM6 | -
prot_O95954_exchange | -> prot_O95954 | extracellular | - | FTCD | -
prot_O95989_exchange | -> prot_O95989 | extracellular | - | NUDT3 | -
prot_O95992_exchange | -> prot_O95992 | extracellular | - | CH25H | -
prot_O95998_exchange | -> prot_O95998 | extracellular | - | IL18BP | -
prot_O96000_exchange | -> prot_O96000 | extracellular | - | NDUFB10 | -
prot_O96007_exchange | -> prot_O96007 | extracellular | - | MOCS2 | -
prot_O96009_exchange | -> prot_O96009 | extracellular | - | NAPSA | -
prot_O96013_exchange | -> prot_O96013 | extracellular | - | PAK4 | -
prot_O96017_exchange | -> prot_O96017 | extracellular | - | CHEK2 | -
prot_O96024_exchange | -> prot_O96024 | extracellular | - | ENSG00000206285 | -
prot_O96028_exchange | -> prot_O96028 | extracellular | - | NSD2 | -
prot_P00156_exchange | -> prot_P00156 | extracellular | - | MT-CYB | -
prot_P00325_exchange | -> prot_P00325 | extracellular | - | ADH1B | -
prot_P00326_exchange | -> prot_P00326 | extracellular | - | ADH1C | -
prot_P00338_exchange | -> prot_P00338 | extracellular | - | LDHA | -
prot_P00352_exchange | -> prot_P00352 | extracellular | - | ALDH1A1 | -
prot_P00367_exchange | -> prot_P00367 | extracellular | - | GLUD1 | -
prot_P00374_exchange | -> prot_P00374 | extracellular | - | DHFR | -
prot_P00387_exchange | -> prot_P00387 | extracellular | - | CYB5R3 | -
prot_P00390_exchange | -> prot_P00390 | extracellular | - | GSR | -
prot_P00395_exchange | -> prot_P00395 | extracellular | - | MT-CO1 | -
prot_P00403_exchange | -> prot_P00403 | extracellular | - | MT-CO2 | -
prot_P00414_exchange | -> prot_P00414 | extracellular | - | MT-CO3 | -
prot_P00439_exchange | -> prot_P00439 | extracellular | - | PAH | -
prot_P00441_exchange | -> prot_P00441 | extracellular | - | SOD1 | -
prot_P00450_exchange | -> prot_P00450 | extracellular | - | CP | -
prot_P00480_exchange | -> prot_P00480 | extracellular | - | OTC | -
prot_P00488_exchange | -> prot_P00488 | extracellular | - | F13A1 | -
prot_P00491_exchange | -> prot_P00491 | extracellular | - | PNP | -
prot_P00492_exchange | -> prot_P00492 | extracellular | - | HPRT1 | -
prot_P00505_exchange | -> prot_P00505 | extracellular | - | GOT2 | -
prot_P00519_exchange | -> prot_P00519 | extracellular | - | ABL1 | -
prot_P00533_exchange | -> prot_P00533 | extracellular | - | EGFR | -
prot_P00540_exchange | -> prot_P00540 | extracellular | - | MOS | -
prot_P00558_exchange | -> prot_P00558 | extracellular | - | PGK1 | -
prot_P00568_exchange | -> prot_P00568 | extracellular | - | AK1 | -
prot_P00709_exchange | -> prot_P00709 | extracellular | - | LALBA | -
prot_P00734_exchange | -> prot_P00734 | extracellular | - | F2 | -
prot_P00747_exchange | -> prot_P00747 | extracellular | - | PLG | -
prot_P00813_exchange | -> prot_P00813 | extracellular | - | ADA | -
prot_P00846_exchange | -> prot_P00846 | extracellular | - | MT-ATP6 | -
prot_P00915_exchange | -> prot_P00915 | extracellular | - | CA1 | -
prot_P00918_exchange | -> prot_P00918 | extracellular | - | CA2 | -
prot_P00966_exchange | -> prot_P00966 | extracellular | - | ASS1 | -
prot_P01019_exchange | -> prot_P01019 | extracellular | - | AGT | -
prot_P02647_exchange | -> prot_P02647 | extracellular | - | APOA1 | -
prot_P02652_exchange | -> prot_P02652 | extracellular | - | APOA2 | -
prot_P02753_exchange | -> prot_P02753 | extracellular | - | RBP4 | -
prot_P02774_exchange | -> prot_P02774 | extracellular | - | GC | -
prot_P02794_exchange | -> prot_P02794 | extracellular | - | FTH1 | -
prot_P03886_exchange | -> prot_P03886 | extracellular | - | MT-ND1 | -
prot_P03891_exchange | -> prot_P03891 | extracellular | - | MT-ND2 | -
prot_P03897_exchange | -> prot_P03897 | extracellular | - | MT-ND3 | -
prot_P03901_exchange | -> prot_P03901 | extracellular | - | MT-ND4L | -
prot_P03905_exchange | -> prot_P03905 | extracellular | - | MT-ND4 | -
prot_P03915_exchange | -> prot_P03915 | extracellular | - | MT-ND5 | -
prot_P03923_exchange | -> prot_P03923 | extracellular | - | MT-ND6 | -
prot_P03928_exchange | -> prot_P03928 | extracellular | - | MT-ATP8 | -
prot_P04035_exchange | -> prot_P04035 | extracellular | - | HMGCR | -
prot_P04040_exchange | -> prot_P04040 | extracellular | - | CAT | -
prot_P04049_exchange | -> prot_P04049 | extracellular | - | RAF1 | -
prot_P04054_exchange | -> prot_P04054 | extracellular | - | PLA2G1B | -
prot_P04062_exchange | -> prot_P04062 | extracellular | - | GBA1 | -
prot_P04066_exchange | -> prot_P04066 | extracellular | - | FUCA1 | -
prot_P04075_exchange | -> prot_P04075 | extracellular | - | ALDOA | -
prot_P04179_exchange | -> prot_P04179 | extracellular | - | SOD2 | -
prot_P04180_exchange | -> prot_P04180 | extracellular | - | LCAT | -
prot_P04181_exchange | -> prot_P04181 | extracellular | - | OAT | -
prot_P04183_exchange | -> prot_P04183 | extracellular | - | TK1 | -
prot_P04406_exchange | -> prot_P04406 | extracellular | - | GAPDH | -
prot_P04424_exchange | -> prot_P04424 | extracellular | - | ASL | -
prot_P04626_exchange | -> prot_P04626 | extracellular | - | ERBB2 | -
prot_P04629_exchange | -> prot_P04629 | extracellular | - | NTRK1 | -
prot_P04745_exchange | -> prot_P04745 | extracellular | - | AMY1B | -
prot_P04746_exchange | -> prot_P04746 | extracellular | - | AMY2A | -
prot_P04798_exchange | -> prot_P04798 | extracellular | - | CYP1A1 | -
prot_P04818_exchange | -> prot_P04818 | extracellular | - | TYMS | -
prot_P04843_exchange | -> prot_P04843 | extracellular | - | RPN1 | -
prot_P04844_exchange | -> prot_P04844 | extracellular | - | RPN2 | -
prot_P05023_exchange | -> prot_P05023 | extracellular | - | ATP1A1 | -
prot_P05026_exchange | -> prot_P05026 | extracellular | - | ATP1B1 | -
prot_P05062_exchange | -> prot_P05062 | extracellular | - | ALDOB | -
prot_P05089_exchange | -> prot_P05089 | extracellular | - | ARG1 | -
prot_P05091_exchange | -> prot_P05091 | extracellular | - | ALDH2 | -
prot_P05093_exchange | -> prot_P05093 | extracellular | - | CYP17A1 | -
prot_P05108_exchange | -> prot_P05108 | extracellular | - | CYP11A1 | -
prot_P05129_exchange | -> prot_P05129 | extracellular | - | PRKCG | -
prot_P05160_exchange | -> prot_P05160 | extracellular | - | F13B | -
prot_P05164_exchange | -> prot_P05164 | extracellular | - | MPO | -
prot_P05165_exchange | -> prot_P05165 | extracellular | - | PCCA | -
prot_P05166_exchange | -> prot_P05166 | extracellular | - | PCCB | -
prot_P05177_exchange | -> prot_P05177 | extracellular | - | CYP1A2 | -
prot_P05181_exchange | -> prot_P05181 | extracellular | - | CYP2E1 | -
prot_P05186_exchange | -> prot_P05186 | extracellular | - | ALPL | -
prot_P05187_exchange | -> prot_P05187 | extracellular | - | ALPP | -
prot_P05413_exchange | -> prot_P05413 | extracellular | - | FABP3 | -
prot_P05423_exchange | -> prot_P05423 | extracellular | - | POLR3D | -
prot_P05496_exchange | -> prot_P05496 | extracellular | - | ATP5MC1 | -
prot_P05771_exchange | -> prot_P05771 | extracellular | - | PRKCB | -
prot_P06132_exchange | -> prot_P06132 | extracellular | - | UROD | -
prot_P06133_exchange | -> prot_P06133 | extracellular | - | UGT2B4 | -
prot_P06213_exchange | -> prot_P06213 | extracellular | - | INSR | -
prot_P06239_exchange | -> prot_P06239 | extracellular | - | LCK | -
prot_P06241_exchange | -> prot_P06241 | extracellular | - | FYN | -
prot_P06276_exchange | -> prot_P06276 | extracellular | - | BCHE | -
prot_P06280_exchange | -> prot_P06280 | extracellular | - | GLA | -
prot_P06493_exchange | -> prot_P06493 | extracellular | - | CDK1 | -
prot_P06576_exchange | -> prot_P06576 | extracellular | - | ATP5F1B | -
prot_P06732_exchange | -> prot_P06732 | extracellular | - | CKM | -
prot_P06733_exchange | -> prot_P06733 | extracellular | - | ENO1 | -
prot_P06737_exchange | -> prot_P06737 | extracellular | - | PYGL | -
prot_P06744_exchange | -> prot_P06744 | extracellular | - | GPI | -
prot_P06746_exchange | -> prot_P06746 | extracellular | - | POLB | -
prot_P06858_exchange | -> prot_P06858 | extracellular | - | LPL | -
prot_P06865_exchange | -> prot_P06865 | extracellular | - | HEXA | -
prot_P06870_exchange | -> prot_P06870 | extracellular | - | KLK1 | -
prot_P07098_exchange | -> prot_P07098 | extracellular | - | LIPF | -
prot_P07099_exchange | -> prot_P07099 | extracellular | - | EPHX1 | -
prot_P07101_exchange | -> prot_P07101 | extracellular | - | TH | -
prot_P07148_exchange | -> prot_P07148 | extracellular | - | FABP1 | -
prot_P07195_exchange | -> prot_P07195 | extracellular | - | LDHB | -
prot_P07202_exchange | -> prot_P07202 | extracellular | - | TPO | -
prot_P07203_exchange | -> prot_P07203 | extracellular | - | GPX1 | -
prot_P07205_exchange | -> prot_P07205 | extracellular | - | PGK2 | -
prot_P07237_exchange | -> prot_P07237 | extracellular | - | P4HB | -
prot_P07311_exchange | -> prot_P07311 | extracellular | - | ACYP1 | -
prot_P07327_exchange | -> prot_P07327 | extracellular | - | ADH1A | -
prot_P07332_exchange | -> prot_P07332 | extracellular | - | FES | -
prot_P07333_exchange | -> prot_P07333 | extracellular | - | CSF1R | -
prot_P07339_exchange | -> prot_P07339 | extracellular | - | CTSD | -
prot_P07451_exchange | -> prot_P07451 | extracellular | - | CA3 | -
prot_P07602_exchange | -> prot_P07602 | extracellular | - | PSAP | -
prot_P07686_exchange | -> prot_P07686 | extracellular | - | HEXB | -
prot_P07711_exchange | -> prot_P07711 | extracellular | - | CTSL | -
prot_P07738_exchange | -> prot_P07738 | extracellular | - | BPGM | -
prot_P07741_exchange | -> prot_P07741 | extracellular | - | APRT | -